# Two-component system - Yersinia enterocolitica 2516-87
KEGG pathway yet02020
Organism: Yersinia enterocolitica 2516-87 (Prokaryotes > Bacteria > Enterobacteria > Yersinia)
Genes are placed on KEGG's reference pathway by orthology. The organism may not use every step.
Class: Environmental Information Processing > Signal transduction

Two-component signal transduction systems enable bacteria to sense, respond, and adapt to changes in their environment or in their intracellular state. Each two-component system consists of a sensor protein-histidine kinase (HK) and a response regulator (RR). In the prototypical two-component pathway, the sensor HK phosphorylates its own conserved His residue in response to a signal(s) in the environment. Subsequently, the phosphoryl group of HK is transferred onto a specific Asp residue on the RR. The activated RR can then effect changes in cellular physiology, often by regulating gene expression. Two-component pathways thus often enable cells to sense and respond to stimuli by inducing changes in transcription.

Interactions and regulation (reference wiring, genes placed by orthology)
  Orthophosphate is linked to phoR (relation type not given).
  phoR activates phoB by phosphorylation.
  phoB induces expression of CH48_3752 [ALP].
  Nitrate/Nitrite is linked to narX (relation type not given).
  Magnesium cation is linked to phoQ (relation type not given).
  phoQ activates phoP by phosphorylation.
  phoP induces expression of CH48_4170 [pagO].
  Polymyxin B is linked to phoQ (relation type not given).
  Potassium cation is linked to CH48_1432 [envZ] (relation type not given).
  CH48_1432 [envZ] activates ompR by phosphorylation.
  ompR induces expression of ompC and CH48_91 [ompF].
  D-Glucose 6-phosphate is linked to CH48_3221 [uhpC]/CH48_1543 [uhpC]/CH48_3766 [uhpC] (relation type not given).
  CH48_3221 [uhpC]/CH48_1543 [uhpC]/CH48_3766 [uhpC] activates CH48_1542 [uhpB].
  CH48_1542 [uhpB] activates uhpA by phosphorylation.
  L-Fucose is linked to CH48_3222 [fusK] (relation type not given).
  CH48_3222 [fusK] activates CH48_3223 [fusR] by phosphorylation.
  CH48_3738 [rstB] activates CH48_3739 [rstA] by phosphorylation.
  cpxA activates cpxR by phosphorylation.
  cpxR induces expression of CH48_865 [degP] and CH48_2204 [mzrA].
  CH48_2204 [mzrA] activates CH48_1432 [envZ].
  CH48_838 [creC] activates CH48_839 [creB] by phosphorylation.
  D-Glucose is linked to the complex of CH48_264 [rcsC] + CH48_706 [rcsF] (relation type not given).
  The complex of CH48_264 [rcsC] + CH48_706 [rcsF] activates CH48_262 [rcsD] by phosphorylation.
  CH48_262 [rcsD] activates rcsB by phosphorylation.
  csrA induces expression of barA.
  barA activates uvrY by phosphorylation.
  Fe3+ is linked to CH48_1168 [basS] (relation type not given).
  CH48_1168 [basS] activates CH48_1167 [basR] by phosphorylation.
  CH48_1167 [basR] induces expression of CH48_3629 [arnB].
  CH48_505 [baeS] activates CH48_506 [baeR] by phosphorylation.
  CH48_506 [baeR] induces expression of CH48_504 [mdtD] and CH48_453 [acrD].
  CH48_506 [baeR] represses expression of CH48_500 [mdtA], CH48_501 [mdtB] and CH48_502 [mdtC].
  bvgA induces expression of ampC.
  Potassium cation activates CH48_2858 [kdpD].
  CH48_2858 [kdpD] activates kdpE by phosphorylation.
  kdpE induces expression of kdpA, kdpB and kdpC.
  Ubiquinone/Menaquinone/2-Demethylmenaquinone inhibits CH48_2181 [arcB].
  CH48_2181 [arcB] activates CH48_1005 [arcA] by phosphorylation.
  glnD activates glnB.
  glnB activates glnL.
  glnL activates ntrC by phosphorylation.
  ntrC induces expression of glnA.
  Nitrogen is linked to glnL (relation type not given).
  CH48_576 [glrK] activates the complex of CH48_574 [glrR] + rpoN by phosphorylation.
  The complex of cheA + tap group (tap, bdlA, CH48_4092 [aer], CH48_3292 [tsr], CH48_789 [tsr], CH48_1184 [tsr], CH48_1600 [tar], CH48_3279 [trg], CH48_2308 [mcp], CH48_1645 [mcp], CH48_252 [mcp], CH48_2849 [mcp]) + CH48_3291 [cheW] activates cheY, CH48_3295 [cheB] and CH48_3212 [cheV] by phosphorylation.
  CH48_3295 [cheB] inhibits tap group by demethylation.
  cheR activates tap group by methylation.
  Citrate is linked to dpiB (relation type not given).
  dpiB activates dpiA by phosphorylation.
  dpiA induces expression of citD, CH48_3230 [citE], citF, citX, citG and citT.
  Fumarate is linked to CH48_4004 [dcuS] (relation type not given).
  CH48_4004 [dcuS] activates dcuR by phosphorylation.
  dcuR induces expression of CH48_2559 [dcuB].
  Tetrathionate is linked to CH48_26 [ttrS] (relation type not given).
  CH48_26 [ttrS] activates CH48_27 [ttrR]/CH48_1648 [ttrR] by phosphorylation.
  CH48_27 [ttrR]/CH48_1648 [ttrR] induces expression of CH48_22 [ttrA] and CH48_25 [ttrB].
  CH48_1308 [ssrA] activates CH48_1309 [ssrB] by phosphorylation.
  CH48_1309 [ssrB] induces expression of CH48_1308 [ssrA] and CH48_1309 [ssrB].
  flgM inhibits fliA/CH48_2348 [fliA].

Genes
  phoR (CH48_2656): phosphate regulon sensor kinase PhoR [K07636; EC 2.7.13.3]
  phoB (CH48_2655): phosphate regulon transcriptional regulatory protein PhoB [K07657]
  CH48_3752: alkaline phosphatase family protein [K01077; EC 3.1.3.1]
  pstS (CH48_2657): phosphate ABC transporter, phosphate-binding protein PstS [K02040]
  pstS (CH48_1660): phosphate ABC transporter, phosphate-binding protein PstS [K02040]
  phoQ (CH48_4114): virulence sensor histidine kinase phoQ [K07637; EC 2.7.13.3]
  phoP (CH48_4113): transcriptional regulatory protein phoP [K07660]
  CH48_4170: eamA-like transporter family protein [K07790]
  CH48_1432: HAMP domain protein [K07638; EC 2.7.13.3]
  ompR (CH48_1433): transcriptional regulatory protein ompR [K07659]
  ompC (CH48_258): outer membrane protein C [K09475]
  CH48_91: gram-negative porin family protein [K09476]
  cpxA (CH48_1768): sensor protein CpxA [K07640; EC 2.7.13.3]
  cpxR (CH48_1769): transcriptional regulatory protein CpxR [K07662]
  CH48_2204: hypothetical protein [K25864]
  CH48_3738: HAMP domain protein [K07639; EC 2.7.13.3]
  CH48_3739: response regulator [K07661]
  CH48_865: peptidase Do family protein [K04771; EC 3.4.21.107]
  CH48_838: HAMP domain protein [K07641; EC 2.7.13.3]
  CH48_839: hypothetical protein [K07663]
  CH48_505: HAMP domain protein [K07642; EC 2.7.13.3]
  CH48_506: response regulator [K07664]
  CH48_500: efflux transporter, RND family, MFP subunit [K07799]
  CH48_501: MMPL family protein [K07788]
  CH48_502: acrB/AcrD/AcrF family protein [K07789]
  CH48_504: drug resistance MFS transporter, drug:H+ antiporter-2 family protein [K18326]
  CH48_453: RND transporter, hydrophobe/amphiphile efflux-1 family protein [K18324]
  CH48_1168: HAMP domain protein [K07643; EC 2.7.13.3]
  CH48_1167: hypothetical protein [K07771]
  CH48_3629: beta-eliminating lyase family protein [K07806; EC 2.6.1.87]
  CH48_2788: response regulator [K07665]
  CH48_3286: flagellar transcriptional activator family protein [K02403]
  flhC (CH48_3287): flagellar transcriptional regulator FlhC [K02402]
  CH48_2342: hypothetical protein [K02406]
  flaA (CH48_3342): flagellin [K02406]
  flaA (CH48_3343): flagellin [K02406]
  flaA (CH48_3344): flagellin [K02406]
  CH48_2348: RNA polymerase sigma factor, FliA/WhiG family protein [K02405]
  fliA (CH48_3346): RNA polymerase sigma factor for flagellar operon [K02405]
  motA (CH48_2349): flagellar motor stator protein MotA [K02556]
  motA (CH48_3288): flagellar motor stator protein MotA [K02556]
  CH48_2858: universal stress family protein [K07646; EC 2.7.13.3]
  kdpE (CH48_2857): KDP operon transcriptional regulatory protein kdpE [K07667]
  kdpA (CH48_2861): K+-transporting ATPase, A subunit [K01546]
  kdpB (CH48_2860): K+-transporting ATPase, B subunit [K01547; EC 7.2.2.6]
  kdpC (CH48_2859): K+-transporting ATPase, C subunit [K01548]
  CH48_205: cytochrome c554 and c-prime family protein [K03532]
  CH48_2181: sensory box protein [K07648; EC 2.7.13.3]
  CH48_1005: hypothetical protein [K07773]
  dnaA (CH48_1635): chromosomal replication initiator protein DnaA [K02313]
  CH48_903: TonB-dependent siderophore receptor family protein [K19611]
  dpiB (CH48_3226): sensor histidine kinase DpiB [K07700; EC 2.7.13.3]
  dpiA (CH48_3224): transcriptional regulatory protein DpiA [K07702]
  citD (CH48_3229): citrate lyase acyl carrier protein [K01646]
  CH48_3230: hpcH/HpaI aldolase/citrate lyase family protein [K01644; EC 4.1.3.34]
  citF (CH48_3231): citrate lyase, alpha subunit [K01643; EC 2.8.3.10]
  citX (CH48_3232): holo-ACP synthase CitX [K05964; EC 2.7.7.61]
  citG (CH48_3233): triphosphoribosyl-dephospho-CoA synthase CitG [K05966; EC 2.4.2.52]
  citT (CH48_3234): citrate carrier [K09477]
  CH48_4004: PAS fold family protein [K07701; EC 2.7.13.3]
  dcuR (CH48_4005): transcriptional regulatory protein dcuR [K07703]
  CH48_2559: transporter, anaerobic C4-dicarboxylate uptake family protein [K07792]
  CH48_3078: malic enzyme, NAD binding domain protein [K00027; EC 1.1.1.38]
  CH48_4006: 2-hydroxycarboxylate transporter family protein [K11616]
  narX (CH48_3478): nitrate/nitrite sensor protein narX [K07673; EC 2.7.13.3]
  CH48_451: bacterial regulatory s, luxR family protein [K07685]
  frdA (CH48_1231): fumarate reductase, flavoprotein subunit [K00244; EC 1.3.5.1]
  frdB (CH48_1232): fumarate reductase iron-sulfur subunit [K00245; EC 1.3.5.1]
  frdC (CH48_1233): fumarate reductase subunit C [K00246]
  frdD (CH48_1234): fumarate reductase subunit D [K00247]
  CH48_3221: major Facilitator Superfamily protein [K07783]
  CH48_1543: phosphoglycerate transporter family protein [K07783]
  CH48_3766: major Facilitator Superfamily protein [K07783]
  CH48_1542: histidine kinase family protein [K07675; EC 2.7.13.3]
  uhpA (CH48_1541): transcriptional regulatory protein uhpA [K07686]
  CH48_3222: histidine kinase family protein [K20263; EC 2.7.13.3]
  CH48_3223: bacterial regulatory s, luxR family protein [K20264]
  CH48_706: putative protein rcsF [K06080]
  CH48_264: rcsC Alpha-Beta-Loop family protein [K07677; EC 2.7.13.3]
  CH48_262: his Kinase A domain protein [K07676; EC 2.7.13.3]
  rcsB (CH48_263): rcsB protein [K07687]
  barA (CH48_864): signal transduction histidine-protein kinase BarA [K07678; EC 2.7.13.3]
  uvrY (CH48_3386): response regulator [K07689]
  csrA (CH48_2541): carbon storage regulator [K03563]
  CH48_3251: hpt domain protein [K07679; EC 2.7.13.3]
  bvgA (CH48_3252): virulence factors putative positive transcription regulator BvgA [K07688]
  ampC (CH48_3441): beta-lactamase [K01467; EC 3.5.2.6]
  CH48_3572: spore Coat Protein U domain protein [K27078]
  CH48_3568: spore Coat Protein U domain protein [K27078]
  CH48_3571: spore Coat Protein U domain protein [K27078]
  CH48_3573: spore Coat Protein U domain protein [K27078]
  CH48_1852: hypothetical protein [K07346]
  CH48_3570: hypothetical protein [K07346]
  CH48_3248: hypothetical protein [K07347]
  CH48_3191: hypothetical protein [K07347]
  CH48_2191: hypothetical protein [K07347]
  CH48_1566: hypothetical protein [K07347]
  CH48_1851: hypothetical protein [K07347]
  CH48_3569: outer membrane usher family protein [K07347]
  CH48_196: hypothetical protein [K07347]
  CH48_2284: putative tight adherance operon protein [K02279]
  CH48_2283: bacterial type II and III secretion system family protein [K02280]
  CH48_2281: hypothetical protein [K02282]
  CH48_2280: ATP synthase alpha/beta family, nucleotide-binding domain protein [K02283; EC 7.4.2.8]
  CH48_2279: type II secretion system (T2SS), F family protein [K12510]
  CH48_2278: type II secretion system (T2SS), F family protein [K12511]
  glnD (CH48_736): protein-P-II uridylyltransferase [K00990; EC 2.7.7.59]
  glnB (CH48_572): nitrogen regulatory protein P-II [K04751]
  glnL (CH48_1708): nitrogen regulation protein NR [K07708; EC 2.7.13.3]
  ntrC (CH48_1707): nitrogen regulation protein NR [K07712]
  glnA (CH48_1710): glutamine synthetase, type I [K01915; EC 6.3.1.2]
  dctA (CH48_1518): aerobic C4-dicarboxylate transport protein [K11103]
  rpoN (CH48_2155): RNA polymerase sigma-54 factor [K03092]
  CH48_576: HAMP domain protein [K07711; EC 2.7.13.3]
  CH48_574: AAA domain family protein [K07715]
  hybO (CH48_2353): hydrogenase-2 small chain [K06282; EC 1.12.99.6]
  hybC (CH48_2356): hydrogenase-2 large chain [K06281; EC 1.12.99.6]
  cheR (CH48_3294): chemotaxis protein methyltransferase [K00575; EC 2.1.1.80]
  CH48_2308: hypothetical protein [K03406]
  CH48_1645: methyl-accepting chemotaxis (MCP) signaling domain protein [K03406]
  CH48_252: methyl-accepting chemotaxis (MCP) signaling domain protein [K03406]
  CH48_2849: hypothetical protein [K03406]
  bdlA (CH48_3025): biofilm dispersion protein BdlA [K03406]
  CH48_3292: hypothetical protein [K05874]
  CH48_789: hypothetical protein [K05874]
  CH48_1184: hypothetical protein [K05874]
  CH48_1600: methyl-accepting chemotaxis (MCP) signaling domain protein [K05875]
  CH48_3279: hypothetical protein [K05876]
  tap (CH48_3293): methyl-accepting chemotaxis protein IV [K05877]
  CH48_4092: sensory box protein [K03776]
  CH48_3291: cheW-like domain protein [K03408]
  cheA (CH48_3290): chemotaxis protein CheA [K03407; EC 2.7.13.3]
  cheY (CH48_3296): chemotaxis protein CheY [K03413]
  CH48_3295: cheB methylesterase family protein [K03412; EC 3.1.1.61, 3.5.1.44]
  CH48_3212: response regulator [K03415]
  CH48_26: his Kinase A domain protein [K13040; EC 2.7.13.3]
  CH48_27: bacterial regulatory s, luxR family protein [K13041]
  CH48_1648: bacterial regulatory s, luxR family protein [K13041]
  CH48_22: molybdopterin oxidoreductase Fe4S4 domain protein [K08357]
  CH48_25: 4Fe-4S dicluster domain protein [K08358]
  CH48_1308: hpt domain protein [K14978]
  CH48_1309: bacterial regulatory s, luxR family protein [K14979]
  CH48_2317: AAA domain family protein [K10943]
  CH48_2820: ABC transporter family protein [K10004; EC 7.4.2.1]
  CH48_2821: amino ABC transporter, permease, 3-TM region, His/Glu/Gln/Arg/opine family domain protein [K10002]
  CH48_2822: amino ABC transporter, permease, 3-TM region, His/Glu/Gln/Arg/opine family domain protein [K10003]
  CH48_2823: bacterial extracellular solute-binding s, 3 family protein [K10001]
  CH48_1397: bacterial regulatory s, crp family protein [K10914]
  CH48_1734: enoyl-CoA hydratase/isomerase family protein [K13816]
  glsA (CH48_3999): glutaminase A [K01425; EC 3.5.1.2]
  glsA (CH48_2227): glutaminase A [K01425; EC 3.5.1.2]
  glsA (CH48_2415): glutaminase A [K01425; EC 3.5.1.2]
  CH48_3480: bacterial Cytochrome Ubiquinol Oxidase family protein [K00425; EC 7.1.1.7]
  cydA (CH48_2888): cytochrome d ubiquinol oxidase subunit 1 [K00425; EC 7.1.1.7]
  cydB (CH48_3479): cytochrome d ubiquinol oxidase, subunit II [K00426; EC 7.1.1.7]
  cydB (CH48_2889): cytochrome d ubiquinol oxidase, subunit II [K00426; EC 7.1.1.7]
  CH48_2890: cyd operon protein YbgT [K00424; EC 7.1.1.7]
  CH48_3851: type I secretion membrane fusion, HlyD family protein [K12532]
  CH48_3850: type I secretion system ATPase family protein [K12531]
  CH48_2254: type I secretion outer membrane, TolC family protein [K12340]
  CH48_1864: UDP-N-acetylglucosamine 2-epimerase [K01791; EC 5.1.3.14]
  CH48_1865: nucleotide sugar dehydrogenase family protein [K02472; EC 1.1.1.336]
  pemA (CH48_1051): pectinesterase A [K01051; EC 3.1.1.11]
  CH48_1272: fecR family protein [K07165]
  flgM (CH48_2326): flagellar biosynthesis anti-sigma factor FlgM [K02398]
  flgM (CH48_3305): flagellar biosynthesis anti-sigma factor FlgM [K02398]

Compounds on the reference map, across all species
Oxygen; Orthophosphate; L-Glutamate; D-Glucose; Manganese; Oxaloacetate; Zinc cation; Succinate; L-Aspartate; L-Glutamine; Copper; Nitrite; D-Glucose 6-phosphate; Fumarate; (S)-Malate; Citrate; Acetoacetate; CO; Potassium cation; Nitrate; Hydrogen; Nickel; Magnesium cation; Ubiquinone; Nitric oxide; L-Noradrenaline; Nitrogen; L-Adrenaline; Menaquinone; L-Fucose; Trimethylamine N-oxide; Bacitracin; Tetrathionate; (3R)-3-Hydroxydodecanoyl-[acyl-carrier protein]; 2-Demethylmenaquinone; Fe-enterobactin; Vancomycin; Lead; Polymyxin B; N-(3-(S)-Hydroxybutyryl)homoserine lactone; 3-Hydroxy-palmitic acid methyl ester; Ramoplanin A2; Colistin sulfate; Fe3+; AI-2; 3',5'-Cyclic diGMP; CAI-1; 12-Methyltetradecanoic acid; cis-11-Methyl-2-dodecenoic acid; AIP-1; CSP; AIP-2; AIP-3; AIP-4; AgrD1 peptide

Related pathways
  Oxidative phosphorylation; Peptidoglycan biosynthesis; Nitrogen metabolism; Bacterial chemotaxis; Flagellar assembly; Bacterial secretion system
